Purine metabolism (De novo) in an organism or community that the file does not name
Subsystem of SRR9220478.asm1 (Gibbons-Lab/2021_microbiome_course_data), a genome-scale metabolic model of an organism or community that the file does not name. It holds 3 reactions and 4 genes.
The model file names no subsystems; reactions are grouped by the subsystem or pathway that their identifiers have in BiGG, VMH, KEGG or MetaCyc, so a group may be only a fragment of its pathway.

1. Phosphoribosylamine---glycine ligase (PPRGL), EC 6.3.4.13
   ATP + Glycine + 5-Phospho-beta-D-ribosylamine <-> ADP + N1-(5-Phospho-D-ribosyl)glycinamide + H+ + Phosphate  (cytosol)
   Genes: k141_34_42
   KEGG R04144; MetaNetX MNXR103139

2. Phosphoribosylformylglycinamidine cyclo-ligase (PRFGCL), EC 6.3.3.1
   ATP + 2-(Formamido)-N1-(5-phospho-D-ribosyl)acetamidine -> ADP + 5-amino-1-(5-phospho-D-ribosyl)imidazole + Phosphate + H+  (cytosol)
   Genes: k141_34_39
   Rhea 23032, 23033; MetaNetX MNXR138720

3. Phosphoribosylaminoimidazole carboxylase  ATP dependent (AIRC1)
   5-amino-1-(5-phospho-D-ribosyl)imidazole + ATP + CO2 + H2O -> 5-amino-1-(5-phospho-D-ribosyl)imidazole-4-carboxylate + ADP + 2 H+ + Phosphate  (cytosol)
   Genes: k141_34_30 and k141_34_31
   MetaNetX MNXR95643